Path2Models BMID000000142302: Nicotinate and nicotinamide metabolism
Organism: Mycoplasma cynos (strain C142)
7 reactions and 4 genes.
The model assigns no subsystems; reactions are grouped by the KEGG pathway of their KEGG reaction, so a group may be only a fragment of its pathway. Arrows are two-way because the pipeline did not curate directions.

1. Nicotinate D-ribonucleoside:orthophosphate ribosyltransferase, EC 2.4.2.1
   H(+) + nicotinate + alpha-D-ribose 1-phosphate(2-) ⇌ beta-D-ribosylnicotinate + phosphate  (intracellular)
   Genes: deoD [MCYN_0344]

2. Nicotinate D-ribonucleotide:diphosphate phosphoribosyltransferase, EC 2.4.2.11
   H(+) + nicotinate + 5-phosphoribosyl diphosphate ⇌ diphosphate(3-) + nicotinate beta-D-ribonucleotide  (intracellular)
   Genes: MCYN_RS01175 [MCYN_0251]

3. ATP:nicotinamide-nucleotide adenylyltransferase, EC 2.7.7.1, 2.7.7.18
   H(+) + nicotinate beta-D-ribonucleotide + ATP ⇌ diphosphate(3-) + deamido-NAD(2-)  (intracellular)
   Genes: MCYN_RS00725 [MCYN_0162]

4. deamido-NAD+:ammonia ligase (AMP-forming), EC 6.3.1.5, 6.3.5.1
   H(+) + diphosphate(3-) + AMP + NAD(+) ⇌ NH4(+) + ATP + deamido-NAD(2-)  (intracellular)
   Genes: nadE [MCYN_0674]

5. Deamido-NAD+:L-glutamine amido-ligase (AMP-forming), EC 6.3.1.5, 6.3.5.1
   H2O + ATP + deamido-NAD(2-) + L-glutamine zwitterion ⇌ H(+) + diphosphate(3-) + AMP + NAD(+) + L-glutamate  (intracellular)
   Genes: nadE [MCYN_0674]

6. ATP:nicotinamide-nucleotide adenylyltransferase, EC 2.7.7.1, 2.7.7.18
   H(+) + ATP + beta-nicotinamide D-ribonucleotide ⇌ diphosphate(3-) + NAD(+)  (intracellular)
   Genes: MCYN_RS00725 [MCYN_0162]

7. N-Ribosylnicotinamide:orthophosphate ribosyltransferase, EC 2.4.2.1
   H(+) + nicotinamide + alpha-D-ribose 1-phosphate(2-) ⇌ beta-nicotinamide D-riboside + phosphate  (intracellular)
   Genes: deoD [MCYN_0344]